iJR904 (JBEI/jqmm): Transport  Extracellular
Organism: Escherichia coli str. K-12 substr. MG1655
164 reactions and 179 genes.

1. S-Propane-1,2-diol facilitated transport (12PPDt)
   S Propane 1 2 diol [extracellular space] <=> S Propane 1 2 diol [cytosol]

2. ABUTt2
   4 Aminobutanoate [extracellular space] + H [extracellular space] => 4 Aminobutanoate [cytosol] + H [cytosol]
   Genes: gabP [b2663]

3. Acetaldehyde reversible transport (ACALDt)
   Acetaldehyde [extracellular space] <=> Acetaldehyde [cytosol]

4. N-Acetyl-D-glucosamine transport via PEP:Pyr PTS (ACGApts)
   Phosphoenolpyruvate [cytosol] + N Acetyl D glucosamine [extracellular space] => N Acetyl D glucosamine 6 phosphate [cytosol] + Pyruvate [cytosol]
   Genes: (nagE [b0679] and ptsH [b2415] and ptsI [b2416]) or (crr [b2417] and ptsG [b1101] and ptsH [b2415] and ptsI [b2416])

5. PYRt2r
   H [extracellular space] + Pyruvate [extracellular space] <=> H [cytosol] + Pyruvate [cytosol]

6. N-acetyl-D-mannosamine transport via PTS (ACMANApts)
   Phosphoenolpyruvate [cytosol] + N Acetyl D mannosamine [extracellular space] => N Acetyl D mannosamine 6 phosphate [cytosol] + Pyruvate [cytosol]
   Genes: manX [b1817] and manY [b1818] and manZ [b1819] and ptsH [b2415] and ptsI [b2416]

7. N-acetylneuraminate proton symport (ACNAMt2)
   N Acetylneuraminate [extracellular space] + H [extracellular space] => N Acetylneuraminate [cytosol] + H [cytosol]
   Genes: nanT [b3224]

8. Acetate reversible transport via proton symport (ACt2r)
   Acetate [extracellular space] + H [extracellular space] <=> Acetate [cytosol] + H [cytosol]

9. ADEt2r
   Adenine [extracellular space] + H [extracellular space] <=> Adenine [cytosol] + H [cytosol]
   Genes: xanP [b3654]

10. Adenosine transport in via proton symport (ADNt2)
   Adenosine [extracellular space] + H [extracellular space] => Adenosine [cytosol] + H [cytosol]
   Genes: nupG [b2964] or nupC [b2393]

11. ADNt2r
   Adenosine [extracellular space] + H [extracellular space] <=> Adenosine [cytosol] + H [cytosol]
   Genes: xapB [b2406]

12. 2 oxoglutarate reversible transport via symport (AKGt2r)
   2 Oxoglutarate [extracellular space] + H [extracellular space] <=> 2 Oxoglutarate [cytosol] + H [cytosol]
   Genes: kgtP [b2587]

13. L-alanine transport via ABC system (ALAabc)
   ATP [cytosol] + H2O [cytosol] + L Alanine [extracellular space] => ADP [cytosol] + L Alanine [cytosol] + H [cytosol] + Phosphate [cytosol]
   Genes: livF [b3454] and livG [b3455] and livH [b3457] and livJ [b3460] and livM [b3456]

14. L-arabinose transport via ABC system (ARBabc), EC 3.6.3.17
   ATP [cytosol] + H2O [cytosol] + L Arabinose [extracellular space] => ADP [cytosol] + L Arabinose [cytosol] + H [cytosol] + Phosphate [cytosol]
   Genes: araF [b1901] and araG [b1900] and araH [b1898] and araH [b1899]

15. L-arabinose transport via proton symport (ARBt2r)
   L Arabinose [extracellular space] + H [extracellular space] <=> L Arabinose [cytosol] + H [cytosol]
   Genes: araE [b2841]

16. L-arginine transport via ABC system (ARGabc), EC 3.6.3.21
   ATP [cytosol] + H2O [cytosol] + L Arginine [extracellular space] => ADP [cytosol] + L Arginine [cytosol] + H [cytosol] + Phosphate [cytosol]
   Genes: (argT [b2310] and hisM [b2307] and hisP [b2306] and hisQ [b2308]) or (artJ [b0860] and artM [b0861] and artP [b0864] and artQ [b0862])

17. L-asparagine transport via ABC system (ASNabc)
   ATP [cytosol] + H2O [cytosol] + L Asparagine [extracellular space] => ADP [cytosol] + L Asparagine [cytosol] + H [cytosol] + Phosphate [cytosol]

18. L asparagine reversible transport via proton symport (ASNt2r)
   L Asparagine [extracellular space] + H [extracellular space] <=> L Asparagine [cytosol] + H [cytosol]

19. L-aspartate transport via ABC system (ASPabc), EC 3.6.3.21
   ATP [cytosol] + H2O [cytosol] + L Aspartate [extracellular space] => ADP [cytosol] + L Aspartate [cytosol] + H [cytosol] + Phosphate [cytosol]
   Genes: gltI [b0655] and gltJ [b0654] and gltK [b0653] and gltL [b0652]

20. ASPt2
   L Aspartate [extracellular space] + H [extracellular space] => L Aspartate [cytosol] + H [cytosol]
   Genes: gltP [b4077]

21. Aspartate transport via proton symport (2 H) (ASPt2_2)
   L Aspartate [extracellular space] + 2 H [extracellular space] => L Aspartate [cytosol] + 2 H [cytosol]
   Genes: dctA [b3528]

22. L-asparate transport via proton symport (3 H) (ASPt2_3)
   L Aspartate [extracellular space] + 3 H [extracellular space] => L Aspartate [cytosol] + 3 H [cytosol]
   Genes: dcuA [b4138] or dcuB [b4123]

23. Lysine/Cadaverine antiporter (CADVt)
   1 5 Diaminopentane [cytosol] + H [extracellular space] + L Lysine [extracellular space] => H [cytosol] + L Lysine [cytosol] + 1 5 Diaminopentane [extracellular space]
   Genes: cadB [b4132]

24. L lysine reversible transport via proton symport (LYSt2r)
   H [extracellular space] + L Lysine [extracellular space] <=> H [cytosol] + L Lysine [cytosol]
   Genes: lysP [b2156]

25. Cob(1)alamin transport via ABC system (CBL1abc), EC 3.6.3.33
   ATP [cytosol] + H2O [cytosol] + Cob I alamin [extracellular space] => ADP [cytosol] + Cob I alamin [cytosol] + H [cytosol] + Phosphate [cytosol]
   Genes: btuB [b3966] and btuC [b1711] and btuD [b1709] and btuF [b0158]

26. CHLt2r
   Choline [extracellular space] + H [extracellular space] <=> Choline [cytosol] + H [cytosol]
   Genes: betT [b0314] or yeaV [b1801]

27. CO2 transporter via diffusion (CO2t)
   CO2 [extracellular space] <=> CO2 [cytosol]

28. Carnitine/butyrobetaine antiporter (CRNt7)
   gamma butyrobetaine [cytosol] + L Carnitine [extracellular space] => L Carnitine [cytosol] + gamma butyrobetaine [extracellular space]
   Genes: caiT [b0040]

29. Cytosine transport in via proton symport (CSNt2)
   Cytosine [extracellular space] + H [extracellular space] => Cytosine [cytosol] + H [cytosol]
   Genes: codB [b0336]

30. L-cysteine transport via ABC system (CYSabc), EC 3.6.3.21
   ATP [cytosol] + H2O [cytosol] + L Cysteine [extracellular space] => ADP [cytosol] + L Cysteine [cytosol] + H [cytosol] + Phosphate [cytosol]

31. Cytidine transport in via proton symport (CYTDt2)
   Cytidine [extracellular space] + H [extracellular space] => Cytidine [cytosol] + H [cytosol]
   Genes: nupG [b2964] or nupC [b2393]

32. CYTDt2r
   Cytidine [extracellular space] + H [extracellular space] <=> Cytidine [cytosol] + H [cytosol]
   Genes: xapB [b2406]

33. Deoxyadenosine transport in via proton symport (DADNt2)
   Deoxyadenosine [extracellular space] + H [extracellular space] => Deoxyadenosine [cytosol] + H [cytosol]
   Genes: nupG [b2964] or nupC [b2393]

34. D-alanine transport via proton symport (DALAt2r)
   D Alanine [extracellular space] + H [extracellular space] <=> D Alanine [cytosol] + H [cytosol]
   Genes: cycA [b4208]

35. M-diaminopimelic acid ABC transport (DAPabc)
   ATP [cytosol] + H2O [cytosol] + meso 2 6 Diaminoheptanedioate [extracellular space] => meso 2 6 Diaminoheptanedioate [cytosol] + ADP [cytosol] + H [cytosol] + Phosphate [cytosol]

36. Deoxycytidine transport in via proton symport (DCYTt2)
   Deoxycytidine [extracellular space] + H [extracellular space] => Deoxycytidine [cytosol] + H [cytosol]
   Genes: nupG [b2964] or nupC [b2393]

37. 2-dehydro-3-deoxy-D-gluconate transport via proton symport, reversible (DDGLCNt2r)
   2 Dehydro 3 deoxy D gluconate [extracellular space] + H [extracellular space] <=> 2 Dehydro 3 deoxy D gluconate [cytosol] + H [cytosol]
   Genes: kdgT [b3909]

38. Deoxyguanosine transport in via proton symport (DGSNt2)
   Deoxyguanosine [extracellular space] + H [extracellular space] => Deoxyguanosine [cytosol] + H [cytosol]
   Genes: nupG [b2964]

39. Dihydroxyacetone transport via facilitated diffusion (DHAt)
   Dihydroxyacetone [extracellular space] <=> Dihydroxyacetone [cytosol]

40. Deoxyinosine transport in via proton symport (DINSt2)
   Deoxyinosine [extracellular space] + H [extracellular space] => Deoxyinosine [cytosol] + H [cytosol]
   Genes: nupG [b2964]

41. DSERt2r
   H [extracellular space] + D Serine [extracellular space] <=> H [cytosol] + D Serine [cytosol]
   Genes: cycA [b4208]

42. Deoxyuridine transport in via proton symport (DURIt2)
   Deoxyuridine [extracellular space] + H [extracellular space] => Deoxyuridine [cytosol] + H [cytosol]
   Genes: nupG [b2964] or nupC [b2393]

43. D lactate transport via proton symport (D_LACt2)
   H [extracellular space] + D Lactate [extracellular space] <=> H [cytosol] + D Lactate [cytosol]
   Genes: lldP [b3603] or glcA [b2975]

44. Ethanol reversible transport via proton symport (ETOHt2r)
   Ethanol [extracellular space] + H [extracellular space] <=> Ethanol [cytosol] + H [cytosol]

45. Iron (II) transport via ABC system (FE2abc)
   ATP [cytosol] + H2O [cytosol] + Fe2 [extracellular space] => ADP [cytosol] + Fe2 [cytosol] + H [cytosol] + Phosphate [cytosol]
   Genes: feoB [b3409]

46. Formate transport via diffusion (FORt)
   Formate [extracellular space] <=> Formate [cytosol]
   Genes: focA [b0904] or focB [b2492]

47. D-fructose transport via PEP:Pyr PTS (FRUpts)
   Phosphoenolpyruvate [cytosol] + D Fructose [extracellular space] => D Fructose 1 phosphate [cytosol] + Pyruvate [cytosol]
   Genes: fruA [b2167] and fruB [b2169] and ptsH [b2415] and ptsI [b2416]

48. Fructose transport via PEP:Pyr PTS (f6p generating) (FRUpts2)
   Phosphoenolpyruvate [cytosol] + D Fructose [extracellular space] => D Fructose 6 phosphate [cytosol] + Pyruvate [cytosol]
   Genes: manX [b1817] and manY [b1818] and manZ [b1819] and ptsH [b2415] and ptsI [b2416]

49. Fucose 1-phosphate transport via phosphate antiport (FUCPt6_2)
   2 Phosphate [cytosol] + L Fucose 1 phosphate [extracellular space] => L Fucose 1 phosphate [cytosol] + 2 Phosphate [extracellular space]
   Genes: uhpT [b3666]

50. L-fucose transport via proton symport (FUCt)
   L Fucose [extracellular space] + H [extracellular space] <=> L Fucose [cytosol] + H [cytosol]
   Genes: fucP [b2801]

51. Fumarate transport via proton symport (2 H) (FUMt2_2)
   Fumarate [extracellular space] + 2 H [extracellular space] => Fumarate [cytosol] + 2 H [cytosol]
   Genes: dctA [b3528]

52. Succinate:fumarate antiporter (SUCFUMt)
   Succinate [cytosol] + Fumarate [extracellular space] <=> Fumarate [cytosol] + Succinate [extracellular space]
   Genes: dcuA [b4138] or dcuB [b4123] or dcuC [b0621]

53. Succinate transport via proton symport (2 H) (SUCCt2_2)
   2 H [extracellular space] + Succinate [extracellular space] => 2 H [cytosol] + Succinate [cytosol]
   Genes: dctA [b3528]

54. Citrate transport via succinate antiport (CITt7)
   Succinate [cytosol] + Citrate [extracellular space] => Citrate [cytosol] + Succinate [extracellular space]
   Genes: citT [b0612]

55. Succintate transport via proton symport (3 H) (SUCCt2_3)
   3 H [extracellular space] + Succinate [extracellular space] => 3 H [cytosol] + Succinate [cytosol]
   Genes: dcuA [b4138] or dcuB [b4123]

56. SUCCt2b
   H [cytosol] + Succinate [cytosol] => H [extracellular space] + Succinate [extracellular space]
   Genes: dcuC [b0621]

57. Fumarate transport via proton symport (3 H) (FUMt2_3)
   Fumarate [extracellular space] + 3 H [extracellular space] => Fumarate [cytosol] + 3 H [cytosol]
   Genes: dcuA [b4138] or dcuB [b4123] or dcuC [b0621]

58. Glucose-6-phosphate transport via phosphate antiport (G6Pt6_2)
   2 Phosphate [cytosol] + D Glucose 6 phosphate [extracellular space] => D Glucose 6 phosphate [cytosol] + 2 Phosphate [extracellular space]
   Genes: uhpT [b3666]

59. D-galactonate transport via proton symport, reversible (GALCTNt2r)
   D Galactonate [extracellular space] + H [extracellular space] <=> D Galactonate [cytosol] + H [cytosol]
   Genes: dgoT [b3691]

60. Galactitol transport via PEP:Pyr PTS (GALTpts)
   Phosphoenolpyruvate [cytosol] + Galactitol [extracellular space] => Galactitol 1 phosphate [cytosol] + Pyruvate [cytosol]
   Genes: gatA [b2094] and gatB [b2093] and gatC [b2092] and ptsH [b2415] and ptsI [b2416]

61. D-galacturonate transport via proton symport, reversible (GALURt2r)
   D Galacturonate [extracellular space] + H [extracellular space] <=> D Galacturonate [cytosol] + H [cytosol]
   Genes: exuT [b3093]

62. D-galactose transport via ABC system (GALabc), EC 3.6.3.17
   ATP [cytosol] + H2O [cytosol] + D Galactose [extracellular space] => ADP [cytosol] + D Galactose [cytosol] + H [cytosol] + Phosphate [cytosol]
   Genes: mglA [b2149] and mglB [b2150] and mglC [b2148]

63. D galactose transport in via proton symport (GALt2)
   D Galactose [extracellular space] + H [extracellular space] => D Galactose [cytosol] + H [cytosol]
   Genes: galP [b2943]

64. D-glucosamine transport via PEP:Pyr PTS (GAMpts)
   Phosphoenolpyruvate [cytosol] + D Glucosamine [extracellular space] => D Glucosamine 6 phosphate [cytosol] + Pyruvate [cytosol]
   Genes: manX [b1817] and manY [b1818] and manZ [b1819] and ptsH [b2415] and ptsI [b2416]

65. D-gluconate transport via proton symport, reversible (GLCNt2r)
   D Gluconate [extracellular space] + H [extracellular space] <=> D Gluconate [cytosol] + H [cytosol]
   Genes: idnT [b4265] or gntP [b4321] or gntT [b3415]

66. D-glucuronate transport via proton symport, reversible (GLCURt2r)
   D Glucuronate [extracellular space] + H [extracellular space] <=> D Glucuronate [cytosol] + H [cytosol]
   Genes: exuT [b3093] or kdgT [b3909]

67. D-glucose transport via PEP:Pyr PTS (GLCpts)
   Phosphoenolpyruvate [cytosol] + D Glucose [extracellular space] => D Glucose 6 phosphate [cytosol] + Pyruvate [cytosol]
   Genes: (crr [b2417] and ptsG [b1101] and ptsH [b2415] and ptsI [b2416]) or (crr [b2417] and malX [b1621] and ptsH [b2415] and ptsI [b2416]) or (manX [b1817] and manY [b1818] and manZ [b1819] and ptsH [b2415] and ptsI [b2416])

68. D-glucose transport in via proton symport (GLCt2)
   D Glucose [extracellular space] + H [extracellular space] => D Glucose [cytosol] + H [cytosol]
   Genes: galP [b2943]

69. L-glutamine transport via ABC system (GLNabc), EC 3.6.3.21
   ATP [cytosol] + H2O [cytosol] + L Glutamine [extracellular space] => ADP [cytosol] + L Glutamine [cytosol] + H [cytosol] + Phosphate [cytosol]
   Genes: glnH [b0811] and glnP [b0810] and glnQ [b0809]

70. L-glutamate transport via ABC system (GLUabc), EC 3.6.3.21
   ATP [cytosol] + H2O [cytosol] + L Glutamate [extracellular space] => ADP [cytosol] + L Glutamate [cytosol] + H [cytosol] + Phosphate [cytosol]
   Genes: gltI [b0655] and gltJ [b0654] and gltK [b0653] and gltL [b0652]

71. L glutamate transport via proton symport  reversible (GLUt2r)
   L Glutamate [extracellular space] + H [extracellular space] <=> L Glutamate [cytosol] + H [cytosol]
   Genes: gltP [b4077]

72. Na+/glutamate symport (GLUt4)
   L Glutamate [extracellular space] + Sodium [extracellular space] => L Glutamate [cytosol] + Sodium [cytosol]
   Genes: gltS [b3653]

73. Glyceraldehyde facilitated diffusion (GLYALDt)
   D Glyceraldehyde [extracellular space] <=> D Glyceraldehyde [cytosol]
   Genes: glpF [b3927]

74. Sn-Glycerol 3-phosphate transport via ABC system (GLYC3Pabc), EC 3.6.3.20
   ATP [cytosol] + H2O [cytosol] + Glycerol 3 phosphate [extracellular space] => ADP [cytosol] + Glycerol 3 phosphate [cytosol] + H [cytosol] + Phosphate [cytosol]
   Genes: ugpA [b3452] and ugpB [b3453] and ugpC [b3450] and ugpE [b3451]

75. Glycerol-3-phosphate : phosphate antiporter (GLYC3Pt6)
   Phosphate [cytosol] + Glycerol 3 phosphate [extracellular space] => Glycerol 3 phosphate [cytosol] + Phosphate [extracellular space]
   Genes: glpT [b2240]

76. Glycolate transport via proton symport, reversible (GLYCLTt2r)
   Glycolate [extracellular space] + H [extracellular space] <=> Glycolate [cytosol] + H [cytosol]
   Genes: lldP [b3603] or glcA [b2975]

77. Glycerol transport via channel (GLYCt)
   Glycerol [cytosol] <=> Glycerol [extracellular space]
   Genes: glpF [b3927]

78. Glycine reversible transport via proton symport (GLYt2r)
   Glycine [extracellular space] + H [extracellular space] <=> Glycine [cytosol] + H [cytosol]
   Genes: cycA [b4208] or yeaV [b1801] or yaaJ [b0007]

79. Guanosine transport in via proton symport (GSNt2)
   Guanosine [extracellular space] + H [extracellular space] => Guanosine [cytosol] + H [cytosol]
   Genes: nupG [b2964]

80. Guanine transport (GUAt)
   Guanine [extracellular space] <=> Guanine [cytosol]

81. H2O transport via diffusion (H2Ot)
   H2O [extracellular space] <=> H2O [cytosol]

82. Hexadecanoate transport via proton symport (HDCAt2)
   H [extracellular space] + Hexadecanoate n C160 [extracellular space] => H [cytosol] + Hexadecanoate n C160 [cytosol]
   Genes: fadL [b2344]

83. L-histidine transport via ABC system (HISabc), EC 3.6.3.21
   ATP [cytosol] + H2O [cytosol] + L Histidine [extracellular space] => ADP [cytosol] + H [cytosol] + L Histidine [cytosol] + Phosphate [cytosol]
   Genes: hisJ [b2309] and hisM [b2307] and hisP [b2306] and hisQ [b2308]

84. L histidine reversible transport via proton symport (HISt2r)
   H [extracellular space] + L Histidine [extracellular space] <=> H [cytosol] + L Histidine [cytosol]
   Genes: aroP [b0112]

85. Hypoxanthine transport (HYXNt)
   Hypoxanthine [extracellular space] <=> Hypoxanthine [cytosol]

86. L-idonate transport via proton symport, reversible (IDONt2r), EC 3.6.3
   H [extracellular space] + L Idonate [extracellular space] <=> H [cytosol] + L Idonate [cytosol]
   Genes: idnT [b4265]

87. L-isoleucine transport via ABC system (ILEabc)
   ATP [cytosol] + H2O [cytosol] + L Isoleucine [extracellular space] => ADP [cytosol] + H [cytosol] + L Isoleucine [cytosol] + Phosphate [cytosol]
   Genes: livF [b3454] and livG [b3455] and livH [b3457] and livJ [b3460] and livM [b3456]

88. L isoleucine reversible transport via proton symport (ILEt2r)
   H [extracellular space] + L Isoleucine [extracellular space] <=> H [cytosol] + L Isoleucine [cytosol]
   Genes: brnQ [b0401]

89. Indole transport via proton symport, reversible (INDOLEt2r)
   H [extracellular space] + Indole [extracellular space] <=> H [cytosol] + Indole [cytosol]
   Genes: mtr [b3161]

90. Inosine transport in via proton symport (INSt2)
   H [extracellular space] + Inosine [extracellular space] => H [cytosol] + Inosine [cytosol]
   Genes: nupG [b2964]

91. INSt2r
   H [extracellular space] + Inosine [extracellular space] <=> H [cytosol] + Inosine [cytosol]
   Genes: xapB [b2406]

92. Potassium ABC transporter (Kabc), EC 3.6.3.10, 3.6.3.12
   ATP [cytosol] + H2O [cytosol] + potassium [extracellular space] => ADP [cytosol] + H [cytosol] + potassium [cytosol] + Phosphate [cytosol]
   Genes: kdpC [b0696] and kdpB [b0697] and kdpA [b0698]

93. Potassium reversible transport  via proton symport (Kt2r)
   H [extracellular space] + potassium [extracellular space] <=> H [cytosol] + potassium [cytosol]
   Genes: trkG [b1363] or trkH [b3849]

94. Lactose transport via proton symport (LCTSt)
   H [extracellular space] + Lactose [extracellular space] <=> H [cytosol] + Lactose [cytosol]
   Genes: lacY [b0343]

95. L-leucine transport via ABC system (LEUabc)
   ATP [cytosol] + H2O [cytosol] + L Leucine [extracellular space] => ADP [cytosol] + H [cytosol] + L Leucine [cytosol] + Phosphate [cytosol]
   Genes: (livF [b3454] and livG [b3455] and livH [b3457] and livJ [b3460] and livM [b3456]) or (livF [b3454] and livG [b3455] and livH [b3457] and livK [b3458] and livM [b3456])

96. L leucine reversible transport via proton symport (LEUt2r)
   H [extracellular space] + L Leucine [extracellular space] <=> H [cytosol] + L Leucine [cytosol]
   Genes: brnQ [b0401]

97. L-lysine transport via ABC system (LYSabc), EC 3.6.3.21
   ATP [cytosol] + H2O [cytosol] + L Lysine [extracellular space] => ADP [cytosol] + H [cytosol] + L Lysine [cytosol] + Phosphate [cytosol]
   Genes: argT [b2310] and hisM [b2307] and hisP [b2306] and hisQ [b2308]

98. L lactate reversible transport via proton symport (L_LACt2r)
   H [extracellular space] + L Lactate [extracellular space] <=> H [cytosol] + L Lactate [cytosol]
   Genes: lldP [b3603] or glcA [b2975]

99. Maltohexaose transport via ABC system (MALTHXabc)
   ATP [cytosol] + H2O [cytosol] + Maltohexaose [extracellular space] => ADP [cytosol] + H [cytosol] + Maltohexaose [cytosol] + Phosphate [cytosol]
   Genes: lamB [b4036] and malE [b4034] and malF [b4033] and malG [b4032] and malK [b4035]

100. Maltopentaose transport via ABC system (MALTPTabc)
   ATP [cytosol] + H2O [cytosol] + Maltopentaose [extracellular space] => ADP [cytosol] + H [cytosol] + Maltopentaose [cytosol] + Phosphate [cytosol]
   Genes: lamB [b4036] and malE [b4034] and malF [b4033] and malG [b4032] and malK [b4035]

101. Maltotriose transport via ABC system (MALTTRabc), EC 3.6.3
   ATP [cytosol] + H2O [cytosol] + Maltotriose [extracellular space] => ADP [cytosol] + H [cytosol] + Maltotriose [cytosol] + Phosphate [cytosol]
   Genes: lamB [b4036] and malE [b4034] and malF [b4033] and malG [b4032] and malK [b4035]

102. Maltotetraose transport via ABC system (MALTTTRabc), EC 3.6.3
   ATP [cytosol] + H2O [cytosol] + Maltotetraose [extracellular space] => ADP [cytosol] + H [cytosol] + Maltotetraose [cytosol] + Phosphate [cytosol]
   Genes: lamB [b4036] and malE [b4034] and malF [b4033] and malG [b4032] and malK [b4035]

103. Maltose transport via ABC system (MALTabc), EC 3.6.3.19
   ATP [cytosol] + H2O [cytosol] + Maltose [extracellular space] => ADP [cytosol] + H [cytosol] + Maltose [cytosol] + Phosphate [cytosol]
   Genes: lamB [b4036] and malE [b4034] and malF [b4033] and malG [b4032] and malK [b4035]

104. Maltose transport via PEP:Pyr PTS (MALTpts)
   Phosphoenolpyruvate [cytosol] + Maltose [extracellular space] => Maltose 6 phosphate [cytosol] + Pyruvate [cytosol]
   Genes: crr [b2417] and lamB [b4036] and malX [b1621] and ptsH [b2415] and ptsI [b2416]

105. Malate transport via proton symport (2 H) (MALt2_2)
   2 H [extracellular space] + L Malate [extracellular space] => 2 H [cytosol] + L Malate [cytosol]
   Genes: dctA [b3528]

106. Malate transport via proton symport (3 H) (MALt2_3)
   3 H [extracellular space] + L Malate [extracellular space] => 3 H [cytosol] + L Malate [cytosol]
   Genes: dcuA [b4138] or dcuB [b4123]

107. Mannose-6-phosphate transport via phosphate antiport (MAN6Pt6_2)
   2 Phosphate [cytosol] + D Mannose 6 phosphate [extracellular space] => D Mannose 6 phosphate [cytosol] + 2 Phosphate [extracellular space]
   Genes: uhpT [b3666]

108. D-mannose transport via PEP:Pyr PTS (MANpts)
   Phosphoenolpyruvate [cytosol] + D Mannose [extracellular space] => D Mannose 6 phosphate [cytosol] + Pyruvate [cytosol]
   Genes: manX [b1817] and manY [b1818] and manZ [b1819] and ptsH [b2415] and ptsI [b2416]

109. Melibiose transport in via symport (MELIBt2)
   H [extracellular space] + Melibiose [extracellular space] => H [cytosol] + Melibiose [cytosol]
   Genes: melB [b4120]

110. D-methionine transport via ABC system (METDabc)
   ATP [cytosol] + H2O [cytosol] + D Methionine [extracellular space] => ADP [cytosol] + H [cytosol] + D Methionine [cytosol] + Phosphate [cytosol]
   Genes: metI [b0198] and metN [b0199] and metQ [b0197]

111. L-methionine transport via ABC system (METabc)
   ATP [cytosol] + H2O [cytosol] + L Methionine [extracellular space] => ADP [cytosol] + H [cytosol] + L Methionine [cytosol] + Phosphate [cytosol]
   Genes: metI [b0198] and metN [b0199] and metQ [b0197]

112. Mannitol transport via PEP:Pyr PTS (MNLpts)
   Phosphoenolpyruvate [cytosol] + D Mannitol [extracellular space] => D Mannitol 1 phosphate [cytosol] + Pyruvate [cytosol]
   Genes: mtlA [b3599] and ptsH [b2415] and ptsI [b2416]

113. NACUP
   Nicotinate [extracellular space] => Nicotinate [cytosol]

114. Sodium proton antiporter  HNA is 11 (NAt3_1)
   Sodium [cytosol] + H [extracellular space] <=> H [cytosol] + Sodium [extracellular space]
   Genes: chaA [b1216]

115. Sodium proton antiporter (H:NA is 1.5) (NAt3_15)
   2 Sodium [cytosol] + 3 H [extracellular space] => 3 H [cytosol] + 2 Sodium [extracellular space]
   Genes: nhaB [b1186]

116. Sodium proton antiporter (H:NA is 2) (NAt3_2)
   Sodium [cytosol] + 2 H [extracellular space] => 2 H [cytosol] + Sodium [extracellular space]
   Genes: nhaA [b0019]

117. Ammonia reversible transport (NH4t)
   Ammonium [extracellular space] <=> Ammonium [cytosol]
   Genes: amtB [b0451]

118. NMN permease (NMNP)
   NMN [extracellular space] => NMN [cytosol]
   Genes: pnuC [b0751]

119. NMN transport via NMN glycohydrolase (NMNt7), EC 3.2.2.14
   H2O [cytosol] + NMN [extracellular space] => H [cytosol] + Nicotinamide [cytosol] + alpha D Ribose 5 phosphate [cytosol]

120. O2 transport  diffusion (O2t)
   O2 [extracellular space] <=> O2 [cytosol]

121. Octadecanoate transport via proton symport (OCDCAt2)
   H [extracellular space] + octadecanoate n C180 [extracellular space] => H [cytosol] + octadecanoate n C180 [cytosol]
   Genes: fadL [b2344]

122. L phenylalanine reversible transport via proton symport (PHEt2r)
   H [extracellular space] + L Phenylalanine [extracellular space] <=> H [cytosol] + L Phenylalanine [cytosol]
   Genes: aroP [b0112] or pheP [b0576]

123. Phosphate transport via ABC system (PIabc), EC 3.6.3.27
   ATP [cytosol] + H2O [cytosol] + Phosphate [extracellular space] => ADP [cytosol] + H [cytosol] + 2 Phosphate [cytosol]
   Genes: pstA [b3726] and pstB [b3725] and pstC [b3727] and pstS [b3728]

124. Phosphate reversible transport via symport (PIt2r)
   H [extracellular space] + Phosphate [extracellular space] <=> H [cytosol] + Phosphate [cytosol]
   Genes: pitA [b3493] or pitB [b2987]

125. Pantothenate sodium symporter (PNTOt4)
   Sodium [extracellular space] + R Pantothenate [extracellular space] => Sodium [cytosol] + R Pantothenate [cytosol]
   Genes: panF [b3258]

126. L-proline transport via ABC system (PROabc)
   ATP [cytosol] + H2O [cytosol] + L Proline [extracellular space] => ADP [cytosol] + H [cytosol] + Phosphate [cytosol] + L Proline [cytosol]
   Genes: proV [b2677] and proW [b2678] and proX [b2679]

127. L proline reversible transport via proton symport (PROt2r)
   H [extracellular space] + L Proline [extracellular space] <=> H [cytosol] + L Proline [cytosol]
   Genes: proP [b4111]

128. Na+/Proline-L symporter (PROt4)
   Sodium [extracellular space] + L Proline [extracellular space] => Sodium [cytosol] + L Proline [cytosol]
   Genes: putP [b1015]

129. Putrescine transport via ABC system (PTRCabc), EC 3.6.3.31
   ATP [cytosol] + H2O [cytosol] + Putrescine [extracellular space] => ADP [cytosol] + H [cytosol] + Phosphate [cytosol] + Putrescine [cytosol]
   Genes: (potA [b1126] and potB [b1125] and potC [b1124] and potD [b1123]) or (potF [b0854] and potG [b0855] and potH [b0856] and potI [b0857]) or (ydcS [b1440] and ydcT [b1441] and ydcU [b1442] and ydcV [b1443])

130. Putrescine/ornithine antiporter (PTRCORNt7)
   Ornithine [cytosol] + Putrescine [extracellular space] <=> Putrescine [cytosol] + Ornithine [extracellular space]
   Genes: potE [b0692]

131. Ornithine transport via ABC system (ORNabc), EC 3.6.3.21
   ATP [cytosol] + H2O [cytosol] + Ornithine [extracellular space] => ADP [cytosol] + H [cytosol] + Ornithine [cytosol] + Phosphate [cytosol]
   Genes: argT [b2310] and hisM [b2307] and hisP [b2306] and hisQ [b2308]

132. PTRCt2r
   H [extracellular space] + Putrescine [extracellular space] <=> H [cytosol] + Putrescine [cytosol]
   Genes: potE [b0692]

133. D-ribose transport via ABC system (RIBabc), EC 3.6.3.17
   ATP [cytosol] + H2O [cytosol] + D Ribose [extracellular space] => ADP [cytosol] + H [cytosol] + Phosphate [cytosol] + D Ribose [cytosol]
   Genes: (yjfF [b4231] and ytfQ [b4227] and ytfR [b4228] and ytfR [b4229] and ytfT [b4230]) or (rbsA [b3749] and rbsB [b3751] and rbsC [b3750] and rbsD [b3748])

134. L-rhamnose transport via proton symport (RMNt)
   H [extracellular space] + L Rhamnose [extracellular space] => H [cytosol] + L Rhamnose [cytosol]
   Genes: rhaT [b3907]

135. D-sorbitol transport via PEP:Pyr PTS (SBTpts)
   Phosphoenolpyruvate [cytosol] + D Sorbitol [extracellular space] => Pyruvate [cytosol] + D Sorbitol 6 phosphate [cytosol]
   Genes: ptsH [b2415] and ptsI [b2416] and srlA [b2702] and srlB [b2704] and srlE [b2703]

136. L serine reversible transport via proton symport (SERt2r)
   H [extracellular space] + L Serine [extracellular space] <=> H [cytosol] + L Serine [cytosol]
   Genes: sdaC [b2796] or tdcC [b3116]

137. L-serine via sodium symport (SERt4)
   Sodium [extracellular space] + L Serine [extracellular space] => Sodium [cytosol] + L Serine [cytosol]
   Genes: sstT [b3089]

138. Spermidine transport via ABC system (SPMDabc), EC 3.6.3.31
   ATP [cytosol] + H2O [cytosol] + Spermidine [extracellular space] => ADP [cytosol] + H [cytosol] + Phosphate [cytosol] + Spermidine [cytosol]
   Genes: (potA [b1126] and potB [b1125] and potC [b1124] and potD [b1123]) or (ydcS [b1440] and ydcT [b1441] and ydcU [b1442] and ydcV [b1443])

139. Sucrose transport via PEP:Pyr PTS (SUCpts)
   Phosphoenolpyruvate [cytosol] + Sucrose [extracellular space] => Pyruvate [cytosol] + Sucrose 6 phosphate [cytosol]
   Genes: crr [b2417] and ptsH [b2415] and ptsI [b2416] and murP [b2429]

140. Sulfate transport via ABC system (SULabc), EC 3.6.3.25
   ATP [cytosol] + H2O [cytosol] + Sulfate [extracellular space] => ADP [cytosol] + H [cytosol] + Phosphate [cytosol] + Sulfate [cytosol]
   Genes: (cysA [b2422] and cysU [b2424] and cysW [b2423] and cysZ [b2413] and sbp [b3917]) or (cysA [b2422] and cysP [b2425] and cysU [b2424] and cysW [b2423])

141. Taurine transport via ABC system (TAURabc), EC 3.6.3.36
   ATP [cytosol] + H2O [cytosol] + Taurine [extracellular space] => ADP [cytosol] + H [cytosol] + Phosphate [cytosol] + Taurine [cytosol]
   Genes: tauA [b0365] and tauB [b0366] and tauC [b0367]

142. Thymidine transport in via proton symport (THMDt2)
   H [extracellular space] + Thymidine [extracellular space] => H [cytosol] + Thymidine [cytosol]
   Genes: nupG [b2964] or nupC [b2393]

143. THMDt2r
   H [extracellular space] + Thymidine [extracellular space] <=> H [cytosol] + Thymidine [cytosol]
   Genes: xapB [b2406]

144. Thiamine transport via ABC system (THMabc)
   ATP [cytosol] + H2O [cytosol] + Thiamin [extracellular space] => ADP [cytosol] + H [cytosol] + Phosphate [cytosol] + Thiamin [cytosol]
   Genes: thiB [b0068] and thiP [b0067] and thiQ [b0066]

145. L-threonine transport via ABC system (THRabc)
   ATP [cytosol] + H2O [cytosol] + L Threonine [extracellular space] => ADP [cytosol] + H [cytosol] + Phosphate [cytosol] + L Threonine [cytosol]
   Genes: livF [b3454] and livG [b3455] and livH [b3457] and livJ [b3460] and livM [b3456]

146. L threonine reversible transport via proton symport (THRt2r)
   H [extracellular space] + L Threonine [extracellular space] <=> H [cytosol] + L Threonine [cytosol]
   Genes: tdcC [b3116]

147. L-threonine  via sodium symport (THRt4)
   Sodium [extracellular space] + L Threonine [extracellular space] => Sodium [cytosol] + L Threonine [cytosol]
   Genes: sstT [b3089]

148. Trehalose transport via PEP:Pyr PTS (TREpts), EC 2.7.1.69
   Phosphoenolpyruvate [cytosol] + Trehalose [extracellular space] => Pyruvate [cytosol] + alpha alpha Trehalose 6 phosphate [cytosol]
   Genes: crr [b2417] and ptsH [b2415] and ptsI [b2416] and treB [b4240]

149. L tryptophan reversible transport via proton symport (TRPt2r)
   H [extracellular space] + L Tryptophan [extracellular space] <=> H [cytosol] + L Tryptophan [cytosol]
   Genes: tnaB [b3709] or aroP [b0112] or mtr [b3161]

150. Thiosulfate transport via ABC system (TSULabc), EC 3.6.3.25
   ATP [cytosol] + H2O [cytosol] + Thiosulfate [extracellular space] => ADP [cytosol] + H [cytosol] + Phosphate [cytosol] + Thiosulfate [cytosol]
   Genes: (cysA [b2422] and cysU [b2424] and cysW [b2423] and sbp [b3917]) or (cysA [b2422] and cysP [b2425] and cysU [b2424] and cysW [b2423])

151. Tetradecanoate transport via proton symport (TTDCAt2)
   H [extracellular space] + tetradecanoate n C140 [extracellular space] => H [cytosol] + tetradecanoate n C140 [cytosol]
   Genes: fadL [b2344]

152. L tyrosine reversible transport via proton symport (TYRt2r)
   H [extracellular space] + L Tyrosine [extracellular space] <=> H [cytosol] + L Tyrosine [cytosol]
   Genes: tyrP [b1907] or pheP [b0576] or aroP [b0112]

153. Uracil transport in via proton symport (URAt2)
   H [extracellular space] + Uracil [extracellular space] => H [cytosol] + Uracil [cytosol]
   Genes: uraA [b2497]

154. Urea transport via facilitate diffusion (UREAt)
   Urea [extracellular space] <=> Urea [cytosol]
   Genes: glpF [b3927]

155. Uridine transport in via proton symport (URIt2)
   H [extracellular space] + Uridine [extracellular space] => H [cytosol] + Uridine [cytosol]
   Genes: nupG [b2964] or nupC [b2393]

156. URIt2r
   H [extracellular space] + Uridine [extracellular space] <=> H [cytosol] + Uridine [cytosol]
   Genes: xapB [b2406]

157. L-valine transport via ABC system (VALabc)
   ATP [cytosol] + H2O [cytosol] + L Valine [extracellular space] => ADP [cytosol] + H [cytosol] + Phosphate [cytosol] + L Valine [cytosol]
   Genes: livF [b3454] and livG [b3455] and livH [b3457] and livJ [b3460] and livM [b3456]

158. L valine reversible transport via proton symport (VALt2r)
   H [extracellular space] + L Valine [extracellular space] <=> H [cytosol] + L Valine [cytosol]
   Genes: brnQ [b0401]

159. Xanthine reversible transport (XANt)
   Xanthine [extracellular space] <=> Xanthine [cytosol]

160. XTSNt2r
   H [extracellular space] + Xanthosine [extracellular space] <=> H [cytosol] + Xanthosine [cytosol]
   Genes: xapB [b2406]

161. D-xylose transport via ABC system (XYLabc)
   ATP [cytosol] + H2O [cytosol] + D Xylose [extracellular space] => ADP [cytosol] + H [cytosol] + Phosphate [cytosol] + D Xylose [cytosol]
   Genes: xylF [b3566] and xylG [b3567] and xylH [b3568]

162. D-xylose transport in via proton symport (XYLt2)
   H [extracellular space] + D Xylose [extracellular space] => H [cytosol] + D Xylose [cytosol]
   Genes: xylE [b4031]

163. Nitrite transport in via proton symport, reversible (NO2t2r)
   H [extracellular space] + Nitrite [extracellular space] <=> H [cytosol] + Nitrite [cytosol]
   Genes: narK [b1223] or nirC [b3367]

164. Nitrate transport in via nitrite antiport (NO3t7)
   Nitrite [cytosol] + Nitrate [extracellular space] => Nitrate [cytosol] + Nitrite [extracellular space]
   Genes: narK [b1223] or narU [b1469]